Cardiolipin Biosynthesis CL(16:1(9Z)/16:1(11Z)/18:0/20:1(13Z)) (SMP0011960, PW012818)

Organism: Saccharomyces cerevisiae
Category: Metabolite Pathway / Metabolic

Summary:
The biosynthesis of cardiolipin (CL) begins in the endoplasmic reticulum. Glycerone phosphate interacts with an NADPH resulting in the release of NADP and glycerol 3-phosphate. Glycerol 3-phosphate reacts with glycerol-3-phosphate O-acyltransferase resulting in the release of 1-acyl-sn-glycerol 3-phosphate (lysophosphatidic acid or LysoPA). The resulting compound reacts with an acyl-CoA via lysophosphatidate acyltransferase, resulting in the release of a phosphatidic acid (PA or 1,2-diacyl-sn-glycerol 3-phosphate). Phosphatidic acid is transported to the mitochondrial outer membrane. Once in, it gets transported into the mitochondrial inner membrane. The phosphatidic acid reacts with cytidine triphosphate through a phosphatidate cytidyltransferase resulting in the release of a CDP-diacylglycerol (CDP-DG). The resulting compound reacts with a glycerol 3-phosphate through a CDP-diacylglycerol-glycerol-3-phosphate 3-phosphatidyltransferase resulting in the release of cytidine monophosphate and phosphatidylglycerophosphate (PGP). PGP reacts with phosphatidylglycerophosphatase GEP4 resulting in the release of phosphatidylglycerol (PG). PG reacts with a CDP-DG through a cardiolipin synthase resulting in the release of CL and cytidine monophosphate. Cardiolipin remodelling begins with the removal of an acyl chain to form 1-monolysocardiolipin (1-MLCL) via the lipase Cld1p. This is followed by the enzyme Taz1p transferring an acyl chain from a phospholipid (e.g. phosphatidylcholine) to reform cardiolipin.

Reactions and transport:
1. Hydrogen Ion + Glycerone phosphate + NADPH => NADP + Glycerol 3-phosphate
2. (2E)-Hexadecenoyl-CoA + Glycerol 3-phosphate => Coenzyme A + 1-palmitoylglycerol 3-phosphate; catalysed by Glycerol-3-phosphate O-acyltransferase (GPT2, SCT1)
3. Palmityl-CoA + 1-palmitoylglycerol 3-phosphate => Coenzyme A + PA(16:1(9Z)/16:1(11Z)); catalysed by oleoyl-CoA: lysophosphatidate acyltransferase (LOA1, ALE1, TGL4, SLC1, TGL5)
4. Transport: PA(16:1(9Z)/16:1(11Z)) [Endoplasmic Reticulum] => PA(16:1(9Z)/16:1(11Z)) [Mitochondrial Outer Membrane]; transporter: ERMES COMPLEX (MMM1, MDM12, MDM10, MDM34)
5. Transport: PA(16:1(9Z)/16:1(11Z)) [Mitochondrial Outer Membrane] => PA(16:1(9Z)/16:1(11Z)) [Inner Membrane]; transporter: Ups1/Mdm35p heterodimer (UPS1, MDM35)
6. Cytidine triphosphate + Hydrogen Ion + PA(16:1(9Z)/16:1(11Z)) => CDP-DG(16:1(9Z)/16:1(11Z)) + Pyrophosphate; catalysed by Phosphatidate cytidylyltransferase (CDS1, TAM41); EC 2.7.7.41
7. CDP-DG(16:1(9Z)/16:1(11Z)) + Glycerol 3-phosphate => Cytidine monophosphate + Hydrogen Ion + PGP(16:1(9Z)/16:1(11Z)); catalysed by CDP-diacylglycerol--glycerol-3-phosphate 3-phosphatidyltransferase (PGS1); EC 2.7.8.5
8. Water + PGP(16:1(9Z)/16:1(11Z)) => Phosphate + PG(16:1(9Z)/16:1(11Z)); catalysed by Phosphatidylglycerophosphatase GEP4, mitochondrial (GEP4); EC 3.1.3.27
9. CDP-DG(18:0/20:1(13Z)) + PG(16:1(9Z)/16:1(11Z)) => Cytidine monophosphate + Hydrogen Ion + CL(16:1(9Z)/16:1(11Z)/18:0/20:1(13Z)); catalysed by Cardiolipin synthase (CMP-forming) (CRD1); EC 2.7.8.41
10. CL(16:1(9Z)/16:1(11Z)/18:0/20:1(13Z)) => CL(16:1(9Z)/16:1(11Z)/18:0/20:1(13Z)) (the change is not specified)
11. CL(16:1(9Z)/16:1(11Z)/18:0/20:1(13Z)) => 1-MLCL(0:0/16:0/16:0/16:0); catalysed by lipase Cldp1 (CENPK1137D_3078)
12. 1-MLCL(0:0/16:0/16:0/16:0) => 2-MLCL(16:0/16:0/16:0/0:0)
13. 2-MLCL(16:0/16:0/16:0/0:0) => 2-MLCL(16:0/16:0/16:0/0:0) (the change is not specified)
14. 2-MLCL(16:0/16:0/16:0/0:0) => CL(16:1(9Z)/16:1(11Z)/18:0/20:1(13Z)); catalysed by transacylase Taz1p (CENPK1137D_1833)

Proteins:
Glycerol-3-phosphate O-acyltransferase 2 (GPT2, P36148); Glycerol-3-phosphate O-acyltransferase 1 (SCT1, P32784); acyl-CoA:lyso-phospholipid acyltransferase (ALE1, Q08548); Probable 1-acyl-sn-glycerol-3-phosphate acyltransferase (SLC1, P33333); Lipase 4 (TGL4, P36165); Lysophosphatidic acid:oleoyl-CoA acyltransferase 1 (LOA1, Q06508); Lipase 5 (TGL5, Q12043); CDP-diacylglycerol--glycerol-3-phosphate 3-phosphatidyltransferase (PGS1, P25578); Phosphatidate cytidylyltransferase, mitochondrial (TAM41, P53230); Phosphatidylglycerophosphatase GEP4, mitochondrial (GEP4, P38812); Protein UPS1, mitochondrial (UPS1, Q05776); Mitochondrial distribution and morphology protein 34 (MDM34, P53083); Phosphatidate cytidylyltransferase (CDS1, P38221); Mitochondrial distribution and morphology protein 35 (MDM35, O60200); Maintenance of mitochondrial morphology protein 1 (MMM1, P41800); Mitochondrial distribution and morphology protein 10 (MDM10, P18409); Mitochondrial distribution and morphology protein 12 (MDM12, Q92328); Cardiolipin synthase (CMP-forming) (CRD1, Q07560); lipase Cldp1 (CENPK1137D_3078, N1P9W4); transacylase Taz1p (CENPK1137D_1833, N1NWI7)

Metabolites:
(2E)-Hexadecenoyl-CoA; 1-MLCL(0:0/16:0/16:0/16:0); 1-palmitoylglycerol 3-phosphate; 2-MLCL(16:0/16:0/16:0/0:0); CDP-DG(16:1(9Z)/16:1(11Z)); CDP-DG(18:0/20:1(13Z)); CL(16:1(9Z)/16:1(11Z)/18:0/20:1(13Z)); Coenzyme A; Cytidine monophosphate; Cytidine triphosphate; Glycerol 3-phosphate; Glycerone phosphate; Hydrogen Ion; NADP; NADPH; PA(16:1(9Z)/16:1(11Z)); PG(16:1(9Z)/16:1(11Z)); PGP(16:1(9Z)/16:1(11Z)); Palmityl-CoA; Phosphate; Pyrophosphate; Water

References:
PMID 24184646, PMID 8196651, PMID 7961476, PMID 15210723, PMID 7476212, PMID 8789261, PMID 9169874, PMID 11544256, PMID 8196765, PMID 24374639, PMID 7608137, PMID 1332308, PMID 8972579